Pathway: Metabolic pathways - Pseudomonas chlororaphis subsp. aurantiaca (part 10 of 10)
KEGG pathway pcp01100
Organism: Pseudomonas chlororaphis subsp. aurantiaca (Prokaryotes > Bacteria > other Gammaproteobacteria > Pseudomonas)
Projected from a reference pathway through KEGG orthologs, so not all of it need apply to this organism.

Further reactions
  Deoxycytidine <=> dCMP. dCMP + H2O <=> Deoxycytidine + Orthophosphate (R01664, EC 3.1.3.5). Catalysed by 5'-nucleotidase: JM49_09595; 5'/3'-nucleotidase: JM49_24285.
  Pyridoxal <=> Pyridoxamine. Pyridoxamine + H2O + Oxygen <=> Pyridoxal + Ammonia + Hydrogen peroxide (R01710, EC 1.4.3.5). Catalysed by pyridoxamine 5'-phosphate oxidase: JM49_23780.
  Pyridoxal <=> Pyridoxine. Pyridoxine + Oxygen <=> Pyridoxal + Hydrogen peroxide (R01711, EC 1.4.3.5). Catalysed by pyridoxamine 5'-phosphate oxidase: JM49_23780.
  (R)-S-Lactoylglutathione <=> (R)-Lactate. (R)-S-Lactoylglutathione + H2O <=> Glutathione + (R)-Lactate (R01736, EC 3.1.2.6). Catalysed by hydroxyacylglutathione hydrolase: JM49_05875, JM49_16960.
  2-Keto-D-gluconic acid <=> D-Gluconic acid. D-Gluconic acid + NADP+ <=> 2-Keto-D-gluconic acid + NADPH + H+ (R01739, EC 1.1.1.215). Catalysed by glyoxylate/hydroxypyruvate/2-ketogluconate reductase: JM49_25305.
  2-Keto-D-gluconic acid <=> D-Gluconic acid. D-Gluconic acid + FAD <=> 2-Keto-D-gluconic acid + FADH2 (R01741, EC 1.1.99.3). Catalysed by gluconate 2-dehydrogenase alpha chain: JM49_30280; gluconate 2-dehydrogenase gamma chain: JM49_30285; gluconate 2-dehydrogenase (acceptor) , cytochrome c subunit: JM49_15430, JM49_30275.
  O-Acetyl-L-homoserine <=> L-Homoserine. Acetyl-CoA + L-Homoserine <=> CoA + O-Acetyl-L-homoserine (R01776, EC 2.3.1.31). Catalysed by homoserine O-acetyltransferase/O-succinyltransferase: metX.
  Quinate <=> 3-Dehydroquinate. Quinate + NAD+ <=> 3-Dehydroquinate + NADH + H+ (R01872, EC 1.1.1.24). Catalysed by quinate/shikimate dehydrogenase (NAD+): JM49_04410.
  Quinate <=> 3-Dehydroquinate. Quinate + PQQ <=> PQQH2 + 3-Dehydroquinate (R01873, EC 1.1.5.8). Catalysed by quinate dehydrogenase (quinone): JM49_03040.
  Imidazole-4-acetaldehyde <=> Imidazole-4-acetate. Imidazole-4-acetaldehyde + NAD+ + H2O <=> Imidazole-4-acetate + NADH + H+ (R04065, EC 1.2.1.3). Catalysed by aldehyde dehydrogenase (NAD+): JM49_17595.
  N-Methylhistamine <=> Methylimidazole acetaldehyde. N-Methylhistamine + H2O + Oxygen <=> Methylimidazole acetaldehyde + Ammonia + Hydrogen peroxide (R04674, EC 1.4.3.4). Catalysed by monoamine oxidase: JM49_15275, JM49_15295.
  Nicotinamide-beta-riboside <=> Nicotinamide D-ribonucleotide. Nicotinamide D-ribonucleotide + H2O <=> Nicotinamide-beta-riboside + Orthophosphate (R02323, EC 3.1.3.5). Catalysed by 5'-nucleotidase: JM49_09595; 5'/3'-nucleotidase: JM49_24285.
  Nicotinamide D-ribonucleotide <=> NAD+. NAD+ + H2O <=> AMP + Nicotinamide D-ribonucleotide (R00103, EC 3.6.1.22, 3.6.1.9). Catalysed by NAD+ diphosphatase: JM49_14190; nucleoside triphosphate diphosphatase: JM49_08630.
  Nicotinamide D-ribonucleotide <=> NAD+. ATP + Nicotinamide D-ribonucleotide <=> Diphosphate + NAD+ (R00137, EC 2.7.7.18). Catalysed by nicotinate-nucleotide adenylyltransferase: JM49_04065, JM49_18700.
  Nicotinamide D-ribonucleotide <=> Nicotinate D-ribonucleotide. Nicotinamide D-ribonucleotide + H2O <=> Nicotinate D-ribonucleotide + Ammonia (R02322, EC 3.5.1.42). Catalysed by nicotinamide-nucleotide amidase: JM49_24040.
  Deoxyuridine <=> dUMP. dUMP + H2O <=> Deoxyuridine + Orthophosphate (R02102, EC 3.1.3.5). Catalysed by 5'-nucleotidase: JM49_09595; 5'/3'-nucleotidase: JM49_24285.
  (R)-Lactaldehyde <=> Methylglyoxal. (R)-Lactaldehyde + NAD+ <=> Methylglyoxal + NADH + H+ (R02527, EC 1.1.1.79). Catalysed by glyoxylate/hydroxypyruvate reductase: JM49_10210.
  (R)-S-Lactoylglutathione <=> Methylglyoxal. (R)-S-Lactoylglutathione <=> Glutathione + Methylglyoxal (R02530, EC 4.4.1.5). Catalysed by lactoylglutathione lyase: JM49_13865.
  2-Keto-D-gluconic acid <=> 6-Phospho-2-dehydro-D-gluconate. ATP + 2-Keto-D-gluconic acid <=> ADP + 6-Phospho-2-dehydro-D-gluconate (R02658, EC 2.7.1.13). Catalysed by dehydrogluconokinase: JM49_14110.
  beta-D-Fructose 6-phosphate <=> alpha-D-Glucose 6-phosphate. alpha-D-Glucose 6-phosphate <=> beta-D-Fructose 6-phosphate (R02740, EC 5.3.1.9). Catalysed by glucose-6-phosphate isomerase: JM49_04990.
  2-Deoxy-D-ribose 5-phosphate <=> Deoxyribose. 2-Deoxy-D-ribose 5-phosphate + ADP <=> Deoxyribose + ATP (R02750, EC 2.7.1.15). Catalysed by ribokinase: JM49_19970.
  3-Oxoacyl-[acyl-carrier protein] <=> (3R)-3-Hydroxyacyl-[acyl-carrier protein]. (3R)-3-Hydroxyacyl-[acyl-carrier protein] + NADP+ <=> 3-Oxoacyl-[acyl-carrier protein] + NADPH + H+ (R02767, EC 1.1.1.100). Catalysed by 3-oxoacyl-[acyl-carrier protein] reductase: JM49_05850, fabG, JM49_14485, JM49_20970, JM49_29135.
  (3R)-3-Hydroxyacyl-[acyl-carrier protein] <=> trans-2,3-Dehydroacyl-[acyl-carrier protein]. (3R)-3-Hydroxyacyl-[acyl-carrier protein] <=> trans-2,3-Dehydroacyl-[acyl-carrier protein] + H2O (R10208, EC 4.2.1.59). Catalysed by 3-hydroxyacyl-[acyl-carrier protein] dehydratase / trans-2-decenoyl-[acyl-carrier protein] isomerase: JM49_21610; 3-hydroxyacyl-[acyl-carrier-protein] dehydratase: JM49_24370.
  UDP-N-acetylmuramoyl-L-alanine <=> UDP-N-acetylmuramoyl-L-alanyl-D-glutamate. ATP + UDP-N-acetylmuramoyl-L-alanine + D-Glutamate <=> ADP + Orthophosphate + UDP-N-acetylmuramoyl-L-alanyl-D-glutamate (R02783, EC 6.3.2.9). Catalysed by UDP-N-acetylmuramoylalanine--D-glutamate ligase: murD (JM49_06015).
  UDP-N-acetylmuramoyl-L-alanyl-gamma-D-glutamyl-L-lysine <=> UDPMurNAc(oyl-L-Ala-D-gamma-Glu-L-Lys-D-Ala-D-Ala). ATP + UDP-N-acetylmuramoyl-L-alanyl-gamma-D-glutamyl-L-lysine + D-Alanyl-D-alanine <=> ADP + Orthophosphate + UDPMurNAc(oyl-L-Ala-D-gamma-Glu-L-Lys-D-Ala-D-Ala) (R04573, EC 6.3.2.10). Catalysed by UDP-N-acetylmuramoyl-tripeptide--D-alanyl-D-alanine ligase: JM49_06005.
  UDPMurNAc(oyl-L-Ala-D-gamma-Glu-L-Lys-D-Ala-D-Ala) <=> MurAc(oyl-L-Ala-D-gamma-Glu-L-Lys-D-Ala-D-Ala)-diphospho-undecaprenol. UDPMurNAc(oyl-L-Ala-D-gamma-Glu-L-Lys-D-Ala-D-Ala) + di-trans,poly-cis-Undecaprenyl phosphate <=> UMP + MurAc(oyl-L-Ala-D-gamma-Glu-L-Lys-D-Ala-D-Ala)-diphospho-undecaprenol (R05629, EC 2.7.8.13). Catalysed by phospho-N-acetylmuramoyl-pentapeptide-transferase: JM49_06010.
  MurAc(oyl-L-Ala-D-gamma-Glu-L-Lys-D-Ala-D-Ala)-diphospho-undecaprenol <=> Undecaprenyl-diphospho-N-acetylmuramoyl-(N-acetylglucosamine)-L-alanyl-gamma-D-glutamyl-L-lysyl-D-alanyl-D-alanine. MurAc(oyl-L-Ala-D-gamma-Glu-L-Lys-D-Ala-D-Ala)-diphospho-undecaprenol + UDP-N-acetyl-alpha-D-glucosamine <=> Undecaprenyl-diphospho-N-acetylmuramoyl-(N-acetylglucosamine)-L-alanyl-gamma-D-glutamyl-L-lysyl-D-alanyl-D-alanine + UDP (R05662, EC 2.4.1.227). Catalysed by UDP-N-acetylglucosamine--N-acetylmuramyl-(pentapeptide) pyrophosphoryl-undecaprenol N-acetylglucosamine transferase: murG.
  XTP <=> Xanthosine 5'-phosphate. XTP + H2O <=> Xanthosine 5'-phosphate + Diphosphate (R02720, EC 3.6.1.66). Catalysed by XTP/dITP diphosphohydrolase: JM49_02105.
  5-Hydroxyindoleacetaldehyde <=> Serotonin. Serotonin + H2O + Oxygen <=> 5-Hydroxyindoleacetaldehyde + Ammonia + Hydrogen peroxide (R02908, EC 1.4.3.4). Catalysed by monoamine oxidase: JM49_15275, JM49_15295.
  Pantetheine <=> Pantetheine 4'-phosphate. ATP + Pantetheine <=> ADP + Pantetheine 4'-phosphate (R02971, EC 2.7.1.33). Catalysed by type III pantothenate kinase: JM49_03340.
  UDP-N-acetylmuramoyl-L-alanine <=> UDP-N-acetylmuramate. ATP + UDP-N-acetylmuramate + L-Alanine <=> ADP + Orthophosphate + UDP-N-acetylmuramoyl-L-alanine (R03193, EC 6.3.2.8). Catalysed by UDP-N-acetylmuramate--alanine ligase: murC (JM49_06030).
  4-Trimethylammoniobutanal <=> 4-Trimethylammoniobutanoate. 4-Trimethylammoniobutanal + NAD+ + H2O <=> 4-Trimethylammoniobutanoate + NADH + H+ (R03283, EC 1.2.1.3). Catalysed by aldehyde dehydrogenase (NAD+): JM49_17595.
  4-Trimethylammoniobutanoate <=> Carnitine. 4-Trimethylammoniobutanoate + 2-Oxoglutarate + Oxygen <=> Carnitine + Succinate + CO2 (R02397, EC 1.14.11.1). Catalysed by gamma-butyrobetaine dioxygenase: JM49_02635.
  3-Hydroxyphenylacetate <=> 3,4-Dihydroxyphenylacetate. 3-Hydroxyphenylacetate + Oxygen + NADH + H+ <=> 3,4-Dihydroxyphenylacetate + NAD+ + H2O (R03299, EC 1.14.14.9). Catalysed by 4-hydroxyphenylacetate 3-monooxygenase: JM49_05440, JM49_14085; flavin reductase (NADH): JM49_14080.
  2-Carboxy-2,5-dihydro-5-oxofuran-2-acetate <=> 3-Carboxy-cis,cis-muconate (R03307, EC 5.5.1.2). Catalysed by 3-carboxy-cis,cis-muconate cycloisomerase: JM49_23570.
  3-Carboxy-cis,cis-muconate <=> 3,4-Dihydroxybenzoate. 3,4-Dihydroxybenzoate + Oxygen <=> 3-Carboxy-cis,cis-muconate (R01631, EC 1.13.11.3). Catalysed by protocatechuate 3,4-dioxygenase, alpha subunit: JM49_04355, JM49_23580; protocatechuate 3,4-dioxygenase, beta subunit: JM49_04350, JM49_23585.
  2-Carboxy-2,5-dihydro-5-oxofuran-2-acetate <=> 2-Oxo-2,3-dihydrofuran-5-acetate. 2-Carboxy-2,5-dihydro-5-oxofuran-2-acetate <=> 2-Oxo-2,3-dihydrofuran-5-acetate + CO2 (R03470, EC 4.1.1.44). Catalysed by 4-carboxymuconolactone decarboxylase: JM49_17560, JM49_23560, JM49_25830.
  3'-AMP <=> Adenosine. 3'-AMP + H2O <=> Adenosine + Orthophosphate (R01562, EC 3.1.3.6). Catalysed by 5'/3'-nucleotidase: JM49_24285.
  3'-UMP <=> Uridine. 3'-UMP + H2O <=> Uridine + Orthophosphate (R01877, EC 3.1.3.6). Catalysed by 5'/3'-nucleotidase: JM49_24285.
  Cyanate <=> Carbamate. Cyanate + H+ + HCO3- <=> CO2 + Carbamate (R03546, EC 4.2.1.104). Catalysed by cyanate lyase: JM49_22970.
  Carbamate <=> Carbamoyl phosphate. ATP + Carbamate <=> ADP + Carbamoyl phosphate (R01395, EC 2.7.2.2, 6.3.5.5). Catalysed by carbamate kinase: JM49_07730; carbamoyl-phosphate synthase large subunit: carB; carbamoyl-phosphate synthase small subunit: JM49_26170.
  Hydrogen selenide <=> Selenophosphoric acid. ATP + Hydrogen selenide + H2O <=> AMP + Selenophosphoric acid + Orthophosphate (R03595, EC 2.7.9.3). Catalysed by selenide, water dikinase: JM49_19475.
  Glutaminyl-tRNA <=> L-Glutamine. ATP + L-Glutamine + tRNA(Gln) <=> AMP + Diphosphate + Glutaminyl-tRNA (R03652, EC 6.1.1.18). Catalysed by glutaminyl-tRNA synthetase: JM49_11560.
  5,6-Dihydroxyindole <=> Indole-5,6-quinone. 2 5,6-Dihydroxyindole + Oxygen <=> 2 Indole-5,6-quinone + 2 H2O (R04884, EC 1.14.18.1). Catalysed by tyrosinase: JM49_17640.
  Aminoacetone <=> Methylglyoxal. Aminoacetone + H2O + Oxygen <=> Methylglyoxal + Ammonia + Hydrogen peroxide (R02529, EC 1.4.3.4). Catalysed by monoamine oxidase: JM49_15275, JM49_15295.
  Phylloquinone <=> Phylloquinol. Phylloquinone + NADH + H+ <=> Phylloquinol + NAD+ (R03816, EC 1.6.5.2). Catalysed by NAD(P)H dehydrogenase (quinone): JM49_13300, JM49_18765; NAD(P)H dehydrogenase (quinone): JM49_08570, JM49_12690, JM49_28815.
  Glutaminyl-tRNA <=> L-Glutamyl-tRNA(Gln). Glutaminyl-tRNA + L-Glutamate + Orthophosphate + ADP <=> L-Glutamyl-tRNA(Gln) + L-Glutamine + ATP + H2O (R03905, EC 6.3.5.7). Catalysed by aspartyl-tRNA(Asn)/glutamyl-tRNA(Gln) amidotransferase subunit A: JM49_12210, JM49_25810; aspartyl-tRNA(Asn)/glutamyl-tRNA(Gln) amidotransferase subunit B: gatB (JM49_25815); aspartyl-tRNA(Asn)/glutamyl-tRNA(Gln) amidotransferase subunit C: JM49_25805.
  3'-CMP <=> Cytidine. 3'-CMP + H2O <=> Cytidine + Orthophosphate (R02370, EC 3.1.3.6). Catalysed by 5'/3'-nucleotidase: JM49_24285.
  2-Hydroxyglutarate <=> 2-Hydroxyglutaryl-CoA. Acetyl-CoA + 2-Hydroxyglutarate <=> Acetate + 2-Hydroxyglutaryl-CoA (R04000, EC 2.8.3.12). Catalysed by glutaconate CoA-transferase, subunit A: JM49_23600; glutaconate CoA-transferase, subunit B: JM49_23595.
  3-Hydroxyisovaleryl-CoA <=> 3-Methylcrotonyl-CoA. 3-Hydroxyisovaleryl-CoA <=> 3-Methylcrotonyl-CoA + H2O (R04137, EC 4.2.1.17). Catalysed by enoyl-CoA hydratase: JM49_15665; 3-hydroxyacyl-CoA dehydrogenase / enoyl-CoA hydratase / 3-hydroxybutyryl-CoA epimerase: JM49_21060; 3-hydroxyacyl-CoA dehydrogenase / enoyl-CoA hydratase / 3-hydroxybutyryl-CoA epimerase / enoyl-CoA isomerase: fadB.
  2-Aminoethylphosphonate <=> Phosphonoacetaldehyde. 2-Aminoethylphosphonate + Pyruvate <=> Phosphonoacetaldehyde + L-Alanine (R04152, EC 2.6.1.37). Catalysed by 2-aminoethylphosphonate-pyruvate transaminase: JM49_11330.
  (2S,3S)-3-Hydroxy-2-methylbutanoyl-CoA <=> 2-Methylacetoacetyl-CoA. (2S,3S)-3-Hydroxy-2-methylbutanoyl-CoA + NAD+ <=> 2-Methylacetoacetyl-CoA + NADH + H+ (R04203, EC 1.1.1.35). Catalysed by 3-hydroxyacyl-CoA dehydrogenase / enoyl-CoA hydratase / 3-hydroxybutyryl-CoA epimerase: JM49_21060; 3-hydroxyacyl-CoA dehydrogenase / enoyl-CoA hydratase / 3-hydroxybutyryl-CoA epimerase / enoyl-CoA isomerase: fadB.
  (2S,3S)-3-Hydroxy-2-methylbutanoyl-CoA <=> 2-Methylbut-2-enoyl-CoA. (2S,3S)-3-Hydroxy-2-methylbutanoyl-CoA <=> 2-Methylbut-2-enoyl-CoA + H2O (R04204, EC 4.2.1.17). Catalysed by enoyl-CoA hydratase: JM49_15665; 3-hydroxyacyl-CoA dehydrogenase / enoyl-CoA hydratase / 3-hydroxybutyryl-CoA epimerase: JM49_21060; 3-hydroxyacyl-CoA dehydrogenase / enoyl-CoA hydratase / 3-hydroxybutyryl-CoA epimerase / enoyl-CoA isomerase: fadB.
  2-Methylbut-2-enoyl-CoA <=> (S)-2-Methylbutanoyl-CoA. (S)-2-Methylbutanoyl-CoA + Acceptor <=> 2-Methylbut-2-enoyl-CoA + Reduced acceptor (R03172, EC 1.3.8.1, 1.3.8.7). Catalysed by butyryl-CoA dehydrogenase: JM49_15670; acyl-CoA dehydrogenase: JM49_11490, JM49_17720, JM49_20670.
  O-1-Alk-1-enyl-2-acyl-sn-glycero-3-phosphoethanolamine <=> 1-Alkenyl-2-acylglycerol. O-1-Alk-1-enyl-2-acyl-sn-glycero-3-phosphoethanolamine + H2O <=> 1-Alkenyl-2-acylglycerol + Ethanolamine phosphate (R07381, EC 3.1.4.3). Catalysed by phospholipase C: JM49_14820.
  5-Hydroxyindoleacetaldehyde <=> 5-Hydroxyindoleacetate. 5-Hydroxyindoleacetaldehyde + NAD+ + H2O <=> 5-Hydroxyindoleacetate + H+ + NADH (R04903, EC 1.2.1.3). Catalysed by aldehyde dehydrogenase (NAD+): JM49_17595.
  5-Hydroxykynurenamine <=> 4,6-Dihydroxyquinoline. 5-Hydroxykynurenamine + H2O + Oxygen <=> 4,6-Dihydroxyquinoline + Ammonia + Hydrogen peroxide + H2O (R04908, EC 1.4.3.4). Catalysed by monoamine oxidase: JM49_15275, JM49_15295.
  Se-Methyl-L-selenocysteine <=> Methaneselenol. Se-Methyl-L-selenocysteine + H2O <=> Pyruvate + Ammonia + Methaneselenol (R09366, EC 4.4.1.1). Catalysed by cystathionine gamma-lyase: JM49_21645.
  Selenohomocysteine <=> L-Selenomethionine. Selenohomocysteine + 5-Methyltetrahydropteroyltri-L-glutamate <=> L-Selenomethionine + Tetrahydropteroyltri-L-glutamate (R09365, EC 2.1.1.13, 2.1.1.14). Catalysed by 5-methyltetrahydrofolate--homocysteine methyltransferase: JM49_12315; 5-methyltetrahydropteroyltriglutamate--homocysteine methyltransferase: JM49_06755.
  L-Selenomethionine <=> Methaneselenol. L-Selenomethionine + H2O <=> Methaneselenol + Ammonia + 2-Oxobutanoate (R04770, EC 4.4.1.1). Catalysed by cystathionine gamma-lyase: JM49_21645.
  L-Selenomethionine <=> Selenomethionyl-tRNA(Met). ATP + L-Selenomethionine + tRNA(Met) <=> AMP + Diphosphate + Selenomethionyl-tRNA(Met) (R04773, EC 6.1.1.10). Catalysed by methionyl-tRNA synthetase: metG (JM49_06995).
  Guanosine 3'-phosphate <=> Guanosine. Guanosine 3'-phosphate + H2O <=> Guanosine + Orthophosphate (R02148, EC 3.1.3.6). Catalysed by 5'/3'-nucleotidase: JM49_24285.
  trans-3-Chloroacrylic acid <=> trans-3-Chloroallyl aldehyde. trans-3-Chloroallyl aldehyde + H2O <=> trans-3-Chloroacrylic acid + 2 H+ (R05237, EC 1.2.1.3). Catalysed by aldehyde dehydrogenase (NAD+): JM49_17595.
  trans-3-Chloroallyl aldehyde <=> trans-3-Chloro-2-propene-1-ol. trans-3-Chloro-2-propene-1-ol + NAD+ <=> trans-3-Chloroallyl aldehyde + NADH + H+ (R05233, EC 1.1.1.1). Catalysed by S-(hydroxymethyl)glutathione dehydrogenase / alcohol dehydrogenase: JM49_24305; alcohol dehydrogenase: JM49_23355.
  cis-3-Chloroacrylic acid <=> cis-3-Chloroallyl aldehyde. cis-3-Chloroallyl aldehyde + H2O <=> cis-3-Chloroacrylic acid + 2 H+ (R05238, EC 1.2.1.3). Catalysed by aldehyde dehydrogenase (NAD+): JM49_17595.
  cis-3-Chloroallyl aldehyde <=> cis-3-Chloro-2-propene-1-ol. cis-3-Chloro-2-propene-1-ol + NAD+ <=> cis-3-Chloroallyl aldehyde + NADH + H+ (R05234, EC 1.1.1.1). Catalysed by S-(hydroxymethyl)glutathione dehydrogenase / alcohol dehydrogenase: JM49_24305; alcohol dehydrogenase: JM49_23355.
  Chloroacetic acid <=> Chloroacetaldehyde. Chloroacetaldehyde + NAD+ + H2O <=> Chloroacetic acid + NADH + H+ (R05286, EC 1.2.1.3). Catalysed by aldehyde dehydrogenase (NAD+): JM49_17595.
  D-Galactarate <=> 5-Dehydro-4-deoxy-D-glucarate. D-Galactarate <=> 5-Dehydro-4-deoxy-D-glucarate + H2O (R05608, EC 4.2.1.42). Catalysed by galactarate dehydratase: garD (JM49_25845).
  Cobalt-precorrin 3 <=> Cobalt-precorrin 4. Cobalt-precorrin 3 + S-Adenosyl-L-methionine <=> Cobalt-precorrin 4 + S-Adenosyl-L-homocysteine (R05809, EC 2.1.1.131). Catalysed by cobalt-precorrin 5A hydrolase / cobalt-factor III methyltransferase / precorrin-3B C17-methyltransferase: JM49_27110.
  L-Allothreonine <=> Glycine. L-Allothreonine <=> Glycine + Acetaldehyde (R06171, EC 4.1.2.48). Catalysed by threonine aldolase: JM49_02745, JM49_08320.
  2-Fluorobenzoate <=> 2-Fluorocyclohexadiene-cis,cis-1,2-diol-1-carboxylate. 2-Fluorobenzoate + NADH + H+ + Oxygen <=> 2-Fluorocyclohexadiene-cis,cis-1,2-diol-1-carboxylate + NAD+ (R08100, EC 1.14.12.10). Catalysed by benzoate/toluate 1,2-dioxygenase subunit alpha: JM49_10810; benzoate/toluate 1,2-dioxygenase subunit beta: JM49_10815; benzoate/toluate 1,2-dioxygenase reductase component: JM49_10820.
  3-Fluorobenzoate <=> 5-Fluorocyclohexadiene-cis,cis-1,2-diol-1-carboxylate. 3-Fluorobenzoate + NADH + H+ + Oxygen <=> 5-Fluorocyclohexadiene-cis,cis-1,2-diol-1-carboxylate + NAD+ (R08109, EC 1.14.12.10). Catalysed by benzoate/toluate 1,2-dioxygenase subunit alpha: JM49_10810; benzoate/toluate 1,2-dioxygenase subunit beta: JM49_10815; benzoate/toluate 1,2-dioxygenase reductase component: JM49_10820.
  5-Fluorocyclohexadiene-cis,cis-1,2-diol-1-carboxylate <=> 4-Fluorocatechol. 5-Fluorocyclohexadiene-cis,cis-1,2-diol-1-carboxylate + NAD+ <=> 4-Fluorocatechol + NADH + CO2 + H+ (R08112, EC 1.3.1.25). Catalysed by dihydroxycyclohexadiene carboxylate dehydrogenase: benD.
  4-Fluorocatechol <=> 3-Fluoro-cis,cis-muconate. 4-Fluorocatechol + Oxygen <=> 3-Fluoro-cis,cis-muconate (R08115, EC 1.13.11.1). Catalysed by catechol 1,2-dioxygenase: JM49_10800.
  3-Fluoro-cis,cis-muconate <=> 4-Fluoromuconolactone (R08116, EC 5.5.1.1). Catalysed by muconate cycloisomerase: JM49_10790.
  4-Fluorobenzoate <=> 4-Fluorocyclohexadiene-cis,cis-1,2-diol-1-carboxylate. 4-Fluorobenzoate + NADH + H+ + Oxygen <=> 4-Fluorocyclohexadiene-cis,cis-1,2-diol-1-carboxylate + NAD+ (R08110, EC 1.14.12.10). Catalysed by benzoate/toluate 1,2-dioxygenase subunit alpha: JM49_10810; benzoate/toluate 1,2-dioxygenase subunit beta: JM49_10815; benzoate/toluate 1,2-dioxygenase reductase component: JM49_10820.
  4-Fluorocyclohexadiene-cis,cis-1,2-diol-1-carboxylate <=> 4-Fluorocatechol. 4-Fluorocyclohexadiene-cis,cis-1,2-diol-1-carboxylate + NAD+ <=> 4-Fluorocatechol + NADH + CO2 + H+ (R08113, EC 1.3.1.25). Catalysed by dihydroxycyclohexadiene carboxylate dehydrogenase: benD.
  Ethanol <=> Acetaldehyde. Ethanol + Ubiquinone <=> Acetaldehyde + Ubiquinol (R09479, EC 1.1.5.5). Catalysed by alcohol dehydrogenase (quinone), cytochrome c subunit: JM49_15430, JM49_30275.
  FADH2 <=> FAD. FADH2 + NAD+ <=> FAD + NADH + H+ (R09748, EC 1.5.1.36). Catalysed by flavin reductase (NADH): JM49_14080.
  Reduced riboflavin <=> Riboflavin. Reduced riboflavin + NAD+ <=> Riboflavin + NADH + H+ (R09750, EC 1.5.1.36). Catalysed by flavin reductase (NADH): JM49_14080.
  1D-chiro-Inositol <=> 1-Keto-D-chiro-inositol. 1D-chiro-Inositol + NAD+ <=> 1-Keto-D-chiro-inositol + NADH + H+ (R09951, EC 1.1.1.369). Catalysed by myo-inositol 2-dehydrogenase / D-chiro-inositol 1-dehydrogenase: JM49_18050.
  1-Keto-D-chiro-inositol <=> 2,4,6/3,5-Pentahydroxycyclohexanone (R09952, EC 5.3.99.11). Catalysed by 2-keto-myo-inositol isomerase: JM49_18060.
  Linamarin <=> Acetone cyanohydrin. Linamarin + H2O <=> Acetone cyanohydrin + beta-D-Glucose (R10040, EC 3.2.1.21). Catalysed by beta-glucosidase: JM49_23440.
  (2-Amino-1-hydroxyethyl)phosphonate <=> Glycine. (2-Amino-1-hydroxyethyl)phosphonate + Oxygen <=> Glycine + Orthophosphate (R10722, EC 1.13.11.78). Catalysed by 2-amino-1-hydroxyethylphosphonate dioxygenase (glycine-forming): JM49_01920.
  L-Allothreonine <=> L-2-Amino-3-oxobutanoic acid. L-Allothreonine + NADP+ <=> L-2-Amino-3-oxobutanoic acid + NADPH + H+ (R10851, EC 1.1.1.381). Catalysed by 3-hydroxy acid dehydrogenase / malonic semialdehyde reductase: JM49_27360.
  (S)-2-Aminobutanoate <=> 2-Oxobutanoate. (S)-2-Aminobutanoate + 2-Oxoglutarate <=> 2-Oxobutanoate + L-Glutamate (R10991, EC 2.6.1.42). Catalysed by branched-chain amino acid aminotransferase: JM49_18445.
  (S)-2-Aminobutanoate <=> gamma-L-Glutamyl-L-2-aminobutyrate. ATP + L-Glutamate + (S)-2-Aminobutanoate <=> ADP + Orthophosphate + gamma-L-Glutamyl-L-2-aminobutyrate (R10993, EC 6.3.2.2). Catalysed by glutamate---cysteine ligase: JM49_29070.
  gamma-L-Glutamyl-L-2-aminobutyrate <=> Ophthalmate. ATP + gamma-L-Glutamyl-L-2-aminobutyrate + Glycine <=> ADP + Orthophosphate + Ophthalmate (R10994, EC 6.3.2.3). Catalysed by glutathione synthase: JM49_02190.
  Acyl-[acyl-carrier protein] <=> Acyl phosphate. Acyl-[acyl-carrier protein] + Orthophosphate <=> Acyl phosphate + Acyl-carrier protein (R12240, EC 2.3.1.274). Catalysed by phosphate acyltransferase: JM49_21305.
  Daidzin <=> Daidzein. Daidzin + H2O <=> Daidzein + beta-D-Glucose (R13051, EC 3.2.1.21). Catalysed by beta-glucosidase: JM49_23440.
  2-Aminoethylphosphonate <=> Phosphonoacetaldehyde. 2-Aminoethylphosphonate + Oxygen + H2O <=> Phosphonoacetaldehyde + Ammonia + Hydrogen peroxide (R13389, EC 1.5.3.27). Catalysed by 2-(methylaminoethyl)phosphonate oxidase: JM49_01915.
  Acyl-[acyl-carrier protein] + Malonyl-[acyl-carrier protein] <=> 3-Oxoacyl-[acyl-carrier protein] + CO2 + Acyl-carrier protein (R02768, EC 2.3.1.179, 2.3.1.41). Catalysed by 3-oxoacyl-[acyl-carrier-protein] synthase I: JM49_12780, JM49_21615, JM49_28010; 3-oxoacyl-[acyl-carrier-protein] synthase II: JM49_05820, JM49_19835, JM49_21285, JM49_28025.

Other genes on the map
  JM49_16475: cbb3-type cytochrome c oxidase subunit I [K00404; EC 7.1.1.9]
  JM49_20580: cbb3-type cytochrome c oxidase subunit I [K00404; EC 7.1.1.9]
  JM49_20600: cbb3-type cytochrome c oxidase subunit I [K00404; EC 7.1.1.9]
  JM49_20585: cbb3-type cytochrome c oxidase subunit II [K00405]
  JM49_20605: cbb3-type cytochrome c oxidase subunit II [K00405]
  JM49_20595: cytochrome Cbb3 [K00406]
  JM49_20615: cytochrome Cbb3 [K00406]
  JM49_20610: cytochrome oxidase [K00407]
  JM49_29480: aminotransferase [K00507; EC 1.14.19.1]
  JM49_00065: ATP F0F1 synthase subunit alpha [K02111; EC 7.1.2.2, 7.2.2.1]
  JM49_00075: ATP synthase F0F1 subunit beta [K02112; EC 7.1.2.2, 7.2.2.1]
  JM49_00060: ATP synthase F0F1 subunit delta [K02113]
  JM49_00080: ATP synthase F0F1 subunit epsilon [K02114]
  JM49_00070: ATP F0F1 synthase subunit gamma [K02115]
  JM49_30240: cysteine synthase [K02258]
  JM49_30245: cytochrome oxidase subunit I [K02274; EC 7.1.1.9]
  JM49_30250: cytochrome B559 subunit alpha [K02275; EC 7.1.1.9]
  JM49_28830: bb3-type cytochrome oxidase subunit IV [K02276; EC 7.1.1.9]
  JM49_30235: MFS transporter [K02276; EC 7.1.1.9]
  JM49_06155: cytochrome o ubiquinol oxidase subunit III [K02299]
  JM49_27820: ADP-heptose--LPS heptosyltransferase [K02841; EC 2.4.99.23]
  JM49_27825: ADP-heptose--LPS heptosyltransferase [K02843; EC 2.4.99.24]
  JM49_27815: glucosyltransferase I RfaG [K02844; EC 2.4.1.-]
  JM49_27810: heptose kinase [K02848; EC 2.7.1.235]
  JM49_05995: cell division protein [K03587; EC 3.4.16.4]
  mtgA (JM49_02065): peptidoglycan transglycosylase [K03814; EC 2.4.99.28]
  JM49_17570: Rieske (2Fe-2S) protein [K03862; EC 1.14.13.82]
  JM49_17575: Vanillate O-demethylase oxidoreductase [K03863]
  JM49_04835: NADH dehydrogenase [K03885; EC 1.6.5.9]
  JM49_05100: penicillin-binding protein [K05365; EC 2.4.99.28, 3.4.16.4]
  JM49_28120: peptidase [K05366; EC 2.4.99.28, 3.4.16.4]
  JM49_26990: penicillin-binding protein 1C [K05367; EC 2.4.99.28]
  JM49_04080: penicillin-binding protein 2 [K05515; EC 3.4.16.4]
  JM49_10190: penicillin-binding protein 2 [K05515; EC 3.4.16.4]
  JM49_04100: D-alanyl-D-alanine carboxypeptidase [K07258; EC 3.4.16.4]
  JM49_20790: D-alanyl-D-alanine carboxypeptidase [K07259; EC 3.4.16.4, 3.4.21.-]
  JM49_25320: penicillin-binding protein [K07259; EC 3.4.16.4, 3.4.21.-]
  JM49_07120: calcium channel protein [K08738]
  JM49_10540: ornithine monooxygenase [K10531; EC 1.14.13.195, 1.14.13.196]
  JM49_29745: membrane protein [K14340; EC 2.4.1.-]
  JM49_07825: sugar isomerase [K18479; EC 5.3.1.31]
  JM49_01945: phosphorylcholine phosphatase [K21830; EC 3.1.3.75]
  JM49_14845: AcsD protein [K28704; EC 6.3.2.-]
  JM49_01810: hypothetical protein [K29029; EC 5.3.2.2]

Modules complete in this genome
  Valine/isoleucine biosynthesis, pyruvate => valine / 2-oxobutanoate => isoleucine (M00019)
  Serine biosynthesis, glycerate-3P => serine (M00020)
  Cysteine biosynthesis, serine => cysteine (M00021)
  Shikimate pathway, phosphoenolpyruvate + erythrose-4P => chorismate (M00022)
  Tryptophan biosynthesis, chorismate => tryptophan (M00023)
  Phenylalanine biosynthesis, chorismate => phenylpyruvate => phenylalanine (M00024)
  Riboflavin biosynthesis, plants and bacteria, GTP => riboflavin/FMN/FAD (M00125)
  Tetrahydrofolate biosynthesis, GTP => THF (M00126)
  Histidine biosynthesis, PRPP => histidine (M00026)
  Ornithine biosynthesis, glutamate => ornithine (M00028)
  Methionine degradation (M00035)
  Pyrimidine degradation, uracil => beta-alanine, thymine => 3-aminoisobutanoate (M00046)
  De novo purine biosynthesis, PRPP + glutamine => IMP (M00048)
  Adenine ribonucleotide biosynthesis, IMP => ADP,ATP (M00049)
  Guanine ribonucleotide biosynthesis, IMP => GDP,GTP (M00050)
  Pyrimidine ribonucleotide biosynthesis, UMP => UDP/UTP,CDP/CTP (M00052)
  Cytochrome c oxidase, cbb3-type (M00156)
  Deoxyribonucleotide biosynthesis, ADP/GDP/CDP/UDP => dATP/dGTP/dCTP/dUTP (M00053)
  Leucine degradation, leucine => acetoacetate + acetyl-CoA (M00036)
  Tyrosine biosynthesis, chorismate => arogenate => tyrosine (M00040)
  beta-Oxidation, acyl-CoA synthesis (M00086)
  GABA biosynthesis, eukaryotes, putrescine => GABA (M00135)
  CMP-KDO biosynthesis, ribulose-5P => CMP-KDO (M00063)
  Cysteine biosynthesis, homocysteine + serine => cysteine (M00338)
  Tyrosine degradation, tyrosine => homogentisate (M00044)
  Histidine degradation, histidine => N-formiminoglutamate => glutamate (M00045)
  NADH:quinone oxidoreductase, prokaryotes (M00144)
  Succinate dehydrogenase, prokaryotes (M00149)
  Citrate cycle, first carbon oxidation, oxaloacetate => 2-oxoglutarate (M00010)
  Citrate cycle, second carbon oxidation, 2-oxoglutarate => oxaloacetate (M00011)
  Glycolysis, core module involving three-carbon compounds (M00002)
  Gluconeogenesis, oxaloacetate => fructose-6P (M00003)
  Pentose phosphate pathway (Pentose phosphate cycle) (M00004)
  PRPP biosynthesis, ribose-5P => PRPP (M00005)
  Pentose phosphate pathway, oxidative phase, glucose-6P => ribulose-5P (M00006)
  Ubiquinone biosynthesis, prokaryotes, chorismate (+ polyprenyl-PP) => ubiquinol (M00117)
  Glutathione biosynthesis, glutamate => glutathione (M00118)
  Pantothenate biosynthesis, valine/L-aspartate => pantothenate (M00119)
  Pentose phosphate pathway, non-oxidative phase, fructose-6P => ribose-5P (M00007)
  Entner-Doudoroff pathway, glucose-6P => glyceraldehyde-3P + pyruvate (M00008)
  Citrate cycle (TCA cycle, Krebs cycle) (M00009)
  Proline biosynthesis, glutamate => proline (M00015)
  Lysine biosynthesis, succinyl-DAP pathway, aspartate => lysine (M00016)
  Threonine biosynthesis, aspartate => homoserine => threonine (M00018)
  Coenzyme A biosynthesis, pantothenate => CoA (M00120)
  Heme biosynthesis, plants and bacteria, glutamate => heme (M00121)
  Cobalamin biosynthesis, cobyrinate a,c-diamide => cobalamin (M00122)
  Biotin biosynthesis, pimeloyl-ACP/CoA => biotin (M00123)
  Pyridoxal phosphate biosynthesis, erythrose-4P => pyridoxal-P (M00124)
  Assimilatory sulfate reduction, sulfate => H2S (M00176)
  Homoprotocatechuate degradation, homoprotocatechuate => 2-oxohept-3-enedioate (M00533)
  Cytochrome c oxidase, prokaryotes (M00155)
  UDP-Glc biosynthesis, Glc => UDP-Glc (M00549)
  Galactonate degradation, De Ley-Doudoroff pathway, galactonate => glycerate-3P (M00552)
  Betaine biosynthesis, choline => betaine (M00555)
  Glycine cleavage system (M00621)
  Und-P-alpha-L-Ara4N biosynthesis, UDP-Glc => UDP-L-Ara4FN => Und-P-alpha-L-Ara4N (M00761)
  Assimilatory nitrate reduction, nitrate => ammonia (M00531)
  Benzoate degradation, benzoate => catechol / methylbenzoate => methylcatechol (M00551)
  Anthranilate degradation, anthranilate => catechol (M00637)
  Catechol ortho-cleavage, catechol => 3-oxoadipate (M00568)
  Isoleucine biosynthesis, threonine => 2-oxobutanoate => isoleucine (M00570)
  Leucine biosynthesis, 2-oxoisovalerate => 2-oxoisocaproate (M00432)
  Fatty acid biosynthesis, initiation (M00082)
  Fatty acid biosynthesis, elongation (M00083)
  Pyruvate oxidation, pyruvate => acetyl-CoA (M00307)
  beta-Oxidation (M00087)
  Phosphatidylethanolamine (PE) biosynthesis, PA => PS => PE (M00093)
  Arginine biosynthesis, ornithine => arginine (M00844)
  Siroheme biosynthesis, glutamyl-tRNA => siroheme (M00846)
  Pyrrolnitrin biosynthesis, tryptophan => pyrrolnitrin (M00790)
  dTDP-L-Rha biosynthesis, Glc-1P => dTDP-L-Rha (M00793)
  Arginine succinyltransferase pathway, arginine => glutamate (M00879)
  Lipoic acid biosynthesis, plants and bacteria, octanoyl-ACP => dihydrolipoyl-E2/H (M00881)
  Pyrimidine deoxyribonucleotide biosynthesis, UDP => dTTP (M00938)
  Betaine degradation, bacteria, betaine => pyruvate (M00975)
  D-Arginine racemization, D-arginine => L-arginine (M00947)
  Hydroxyproline degradation, trans-4-hydroxy-L-proline => 2-oxoglutarate (M00948)
  Proline degradation, proline => glutamate (M00970)
  Lysine degradation, bacteria, L-lysine => glutarate => succinate/acetyl-CoA (M00957)
  Guanine ribonucleotide degradation, GMP => Urate (M00959)
  UDP-GlcNAc biosynthesis, prokaryotes, Fru-6P => UDP-GlcNAc (M00909)
  Adenine ribonucleotide degradation, AMP => Urate (M00958)
  UDP-MurNAc biosynthesis, Fru-6P => UDP-MurNAc (M00995)
  PreQ1 biosynthesis, GTP => 7-Aminomethyl-7-deazaguanine (M00988)
  Achromobactin biosynthesis, serine + citrate => achromobactin (M01058)
  UDP-GlcA/GalA biosynthesis, UDP-Glc => UDP-GlcA => UDP-GalA (M00999)
  UDP-QuiNAc biosynthesis, UDP-GlcNAc => UDP-QuiNAc (M01009)
  UDP-MurNAc biosynthesis, anhMurNAc => UDP-MurNAc (M00996)
  Methylcitrate cycle (M00982)
  GDP-Man biosynthesis, Fru-6P => GDP-Man (M01000)
  GDP-D-Rha biosynthesis, GDP-Man => GDP-D-Rha (M01018)
  GDP-6-deoxy-Tal biosynthesis, GDP-Man => GDP-6-deoxy-Tal (M01019)
